ethanol degradation IV in an organism or community that the file does not name
Subsystem of Mada106 (Talon-Jost/SynCom), a genome-scale metabolic model of an organism or community that the file does not name. It holds 30 reactions and 14 genes.

1. hydrogen-peroxide:hydrogen-peroxide oxidoreductase, EC 1.11.1.6, 1.11.1.21
   2 H2O2 -> 2 H2O + O2  (cytosol)
   Genes: gnl_DSMZ_unitig_0_quiver_consensus_1850471_1851892

2. 2,5-dioxopentanoate:NADP+ 5-oxidoreductase, EC 1.2.1.26
   H2O + NADP + 2,5-Dioxopentanoate <-> 2 H+ + 2-Oxoglutarate + NADPH  (cytosol)
   Genes: gnl_DSMZ_unitig_0_quiver_consensus_1021411_1022826 or gnl_DSMZ_unitig_0_quiver_consensus_1032980_1034398 or gnl_DSMZ_unitig_0_quiver_consensus_1567961_1566486 or gnl_DSMZ_unitig_0_quiver_consensus_2459018_2457528 or gnl_DSMZ_unitig_0_quiver_consensus_2879809_2881311 or gnl_DSMZ_unitig_0_quiver_consensus_3071914_3070475 or gnl_DSMZ_unitig_0_quiver_consensus_3193510_3192083

3. methanol:hydrogen-peroxide oxidoreductase, EC 1.11.1.6, 1.11.1.21
   H2O2 + Methanol -> 2 H2O + Formaldehyde  (cytosol)
   Genes: gnl_DSMZ_unitig_0_quiver_consensus_1850471_1851892

4. Acetaldehyde:NAD+ oxidoreductase, EC 1.2.1.5
   H2O + NAD + Acetaldehyde -> 2 H+ + NADH + Acetate  (cytosol)
   Genes: gnl_DSMZ_unitig_0_quiver_consensus_1021363_1022832 or gnl_DSMZ_unitig_0_quiver_consensus_1032980_1034398 or gnl_DSMZ_unitig_0_quiver_consensus_1567961_1566486 or gnl_DSMZ_unitig_0_quiver_consensus_2459042_2457567 or gnl_DSMZ_unitig_0_quiver_consensus_2879809_2881311 or gnl_DSMZ_unitig_0_quiver_consensus_3071914_3070475

5. Acetate:CoA ligase (AMP-forming), EC 6.2.1.1
   ATP + CoA + Acetate -> PPi + H+ + AMP + Acetyl-CoA  (cytosol)
   Genes: gnl_DSMZ_unitig_0_quiver_consensus_2694344_2696239

6. ATP:acetate adenylyltransferase, EC 6.2.1.1
   ATP + Acetate -> PPi + Acetyl adenylate  (cytosol)
   Genes: gnl_DSMZ_unitig_0_quiver_consensus_2694344_2696239

7. acetyl adenylate:CoA acetyltransferase, EC 6.2.1.1
   CoA + Acetyl adenylate -> H+ + AMP + Acetyl-CoA  (cytosol)
   Genes: gnl_DSMZ_unitig_0_quiver_consensus_2694344_2696239

8. 3-aminopropanal:NAD+ oxidoreductase, EC 1.2.1.19, 1.5.1.35
   2 H+ + NADH + beta-Alanine <-> H2O + NAD + 3-Aminopropanal  (cytosol)
   Genes: gnl_DSMZ_unitig_0_quiver_consensus_1021417_1022817 or gnl_DSMZ_unitig_0_quiver_consensus_1032980_1034398 or gnl_DSMZ_unitig_0_quiver_consensus_1567961_1566486 or gnl_DSMZ_unitig_0_quiver_consensus_2459042_2457567 or gnl_DSMZ_unitig_0_quiver_consensus_2879809_2881311 or gnl_DSMZ_unitig_0_quiver_consensus_3071914_3070475

9. D-Glyceraldehyde:NAD+ oxidoreductase, EC 1.2.1.3, 1.1.1.70
   H2O + NAD + D-Glyceraldehyde -> 2 H+ + NADH + Glycerate  (cytosol)
   Genes: gnl_DSMZ_unitig_0_quiver_consensus_1021411_1022826 or gnl_DSMZ_unitig_0_quiver_consensus_1032980_1034398 or gnl_DSMZ_unitig_0_quiver_consensus_1567961_1566486 or gnl_DSMZ_unitig_0_quiver_consensus_2879809_2881311 or gnl_DSMZ_unitig_0_quiver_consensus_3071914_3070475

10. 4-Aminobutyraldehyde:NAD+ oxidoreductase, EC 1.2.1.3, 1.1.1.70
   H2O + NADP + 4-Aminobutanal -> 2 H+ + NADPH + GABA  (cytosol)
   Genes: gnl_DSMZ_unitig_0_quiver_consensus_1021411_1022826 or gnl_DSMZ_unitig_0_quiver_consensus_1032980_1034398 or gnl_DSMZ_unitig_0_quiver_consensus_1567961_1566486 or gnl_DSMZ_unitig_0_quiver_consensus_2879809_2881311 or gnl_DSMZ_unitig_0_quiver_consensus_3071914_3070475

11. 4-aminobutanal:NAD+ 1-oxidoreductase, EC 1.2.1.19, 1.5.1.35
   H2O + NAD + 4-Aminobutanal -> 2 H+ + NADH + GABA  (cytosol)
   Genes: gnl_DSMZ_unitig_0_quiver_consensus_1021417_1022817 or gnl_DSMZ_unitig_0_quiver_consensus_1032980_1034398 or gnl_DSMZ_unitig_0_quiver_consensus_1567961_1566486 or gnl_DSMZ_unitig_0_quiver_consensus_2879809_2881311 or gnl_DSMZ_unitig_0_quiver_consensus_3071914_3070475

12. Hydorogen-peroxide:hydrogen-peroxide oxidoreductase, EC 1.11.1.6
   3 O2 + 2 3-Hydroxyanthranilate -> 3 H2O2 + Cinnavalininate  (cytosol)
   Genes: gnl_DSMZ_unitig_0_quiver_consensus_1850471_1851892

13. Indole-3-acetaldehyde:NAD+ oxidoreductase, EC 1.2.1.3, 1.1.1.70
   H2O + NAD + Indoleacetaldehyde <-> 2 H+ + NADH + Indoleacetate  (cytosol)
   Genes: gnl_DSMZ_unitig_0_quiver_consensus_1021411_1022826 or gnl_DSMZ_unitig_0_quiver_consensus_1032980_1034398 or gnl_DSMZ_unitig_0_quiver_consensus_1567961_1566486 or gnl_DSMZ_unitig_0_quiver_consensus_2879809_2881311 or gnl_DSMZ_unitig_0_quiver_consensus_3071914_3070475

14. 2-Propyn-1-al:NAD+ oxidoreductase, EC 1.2.1.3, 1.1.1.70
   H2O + NAD + 2-Propyn-1-al <-> 2 H+ + NADH + Propynoate  (cytosol)
   Genes: gnl_DSMZ_unitig_0_quiver_consensus_1021411_1022826 or gnl_DSMZ_unitig_0_quiver_consensus_1032980_1034398 or gnl_DSMZ_unitig_0_quiver_consensus_1567961_1566486 or gnl_DSMZ_unitig_0_quiver_consensus_2879809_2881311 or gnl_DSMZ_unitig_0_quiver_consensus_3071914_3070475

15. D-Glucuronolactone:NAD+ oxidoreductase, EC 1.2.1.3, 1.1.1.70
   2 H2O + NAD + Glucurone -> 3 H+ + NADH + D-Glucarate  (cytosol)
   Genes: gnl_DSMZ_unitig_0_quiver_consensus_1021411_1022826 or gnl_DSMZ_unitig_0_quiver_consensus_1032980_1034398 or gnl_DSMZ_unitig_0_quiver_consensus_1567961_1566486 or gnl_DSMZ_unitig_0_quiver_consensus_2879809_2881311 or gnl_DSMZ_unitig_0_quiver_consensus_3071914_3070475

16. 4-Trimethylammoniobutanal:NAD+ 1-oxidoreductase, EC 1.2.1.47
   H2O + NAD + 4-Trimethylammoniobutanal <-> 2 H+ + NADH + gamma-butyrobetaine  (cytosol)
   Genes: gnl_DSMZ_unitig_0_quiver_consensus_1021411_1022826 or gnl_DSMZ_unitig_0_quiver_consensus_1032977_1034404 or gnl_DSMZ_unitig_0_quiver_consensus_1567967_1566525 or gnl_DSMZ_unitig_0_quiver_consensus_2459018_2457528 or gnl_DSMZ_unitig_0_quiver_consensus_2879809_2881311 or gnl_DSMZ_unitig_0_quiver_consensus_3071914_3070475 or gnl_DSMZ_unitig_0_quiver_consensus_3193510_3192083

17. 3,4-Dihydroxyphenylacetaldehyde:NAD+ oxidoreductase, EC 1.2.1.29
   H2O + NAD + Protocatechuatealdehyde <-> 2 H+ + NADH + Homoprotocatechuate  (cytosol)
   Genes: gnl_DSMZ_unitig_0_quiver_consensus_1021363_1022832 or gnl_DSMZ_unitig_0_quiver_consensus_1032980_1034398 or gnl_DSMZ_unitig_0_quiver_consensus_1567961_1566486 or gnl_DSMZ_unitig_0_quiver_consensus_2459042_2457567 or gnl_DSMZ_unitig_0_quiver_consensus_2879809_2881311 or gnl_DSMZ_unitig_0_quiver_consensus_3071914_3070475

18. (S)-Methylmalonate semialdehyde:NAD+ oxidoreductase, EC 1.2.1.3, 1.1.1.70
   H2O + NAD + 3-Oxo-2-methylpropanoate <-> 2 H+ + NADH + Methylmalonate  (cytosol)
   Genes: gnl_DSMZ_unitig_0_quiver_consensus_1021411_1022826 or gnl_DSMZ_unitig_0_quiver_consensus_1032980_1034398 or gnl_DSMZ_unitig_0_quiver_consensus_1567961_1566486 or gnl_DSMZ_unitig_0_quiver_consensus_2879809_2881311 or gnl_DSMZ_unitig_0_quiver_consensus_3071914_3070475

19. Imidazole acetaldehyde:NAD+ oxidoreductase, EC 1.2.1.3, 1.1.1.70
   H2O + NAD + Imidazole acetaldehyde <-> 2 H+ + NADH + 4-Imidazoleacetate  (cytosol)
   Genes: gnl_DSMZ_unitig_0_quiver_consensus_1021411_1022826 or gnl_DSMZ_unitig_0_quiver_consensus_1032980_1034398 or gnl_DSMZ_unitig_0_quiver_consensus_1567961_1566486 or gnl_DSMZ_unitig_0_quiver_consensus_2879809_2881311 or gnl_DSMZ_unitig_0_quiver_consensus_3071914_3070475

20. 3alpha,7alpha-Dihydroxy-5beta-cholestan-26-al:NAD+ oxidoreductase, EC 1.2.1.3, 1.1.1.70
   H2O + NAD + 3alpha,7alpha-Dihydroxy-5beta-cholestan-26-al <-> 2 H+ + NADH + 3alpha,7alpha-Dihydroxy-5beta-cholestanate  (cytosol)
   Genes: gnl_DSMZ_unitig_0_quiver_consensus_1021411_1022826 or gnl_DSMZ_unitig_0_quiver_consensus_1032980_1034398 or gnl_DSMZ_unitig_0_quiver_consensus_1567961_1566486 or gnl_DSMZ_unitig_0_quiver_consensus_2879809_2881311 or gnl_DSMZ_unitig_0_quiver_consensus_3071914_3070475

21. 3,4-Dihydroxymandelaldehyde:NAD+ oxidoreductase, EC 1.2.1.5
   H2O + NAD + 3,4-Dihydroxymandelaldehyde <-> 2 H+ + NADH + Dihydroxymandelic acid  (cytosol)
   Genes: gnl_DSMZ_unitig_0_quiver_consensus_1021363_1022832 or gnl_DSMZ_unitig_0_quiver_consensus_1032980_1034398 or gnl_DSMZ_unitig_0_quiver_consensus_1567961_1566486 or gnl_DSMZ_unitig_0_quiver_consensus_2459042_2457567 or gnl_DSMZ_unitig_0_quiver_consensus_2879809_2881311 or gnl_DSMZ_unitig_0_quiver_consensus_3071914_3070475

22. 3-Methoxy-4-hydroxyphenylglycolaldehyde:NAD+ oxidoreductase, EC 1.2.1.5
   H2O + NAD + 3-Methoxy-4-hydroxyphenylglycolaldehyde <-> 2 H+ + NADH + Vanillylmandelic acid  (cytosol)
   Genes: gnl_DSMZ_unitig_0_quiver_consensus_1021363_1022832 or gnl_DSMZ_unitig_0_quiver_consensus_1032980_1034398 or gnl_DSMZ_unitig_0_quiver_consensus_1567961_1566486 or gnl_DSMZ_unitig_0_quiver_consensus_2459042_2457567 or gnl_DSMZ_unitig_0_quiver_consensus_2879809_2881311 or gnl_DSMZ_unitig_0_quiver_consensus_3071914_3070475

23. 5-Hydroxyindoleacetaldehyde:NAD+ oxidoreductase, EC 1.2.1.3, 1.1.1.70
   H2O + NAD + 5-Hydroxyindoleacetaldehyde <-> 2 H+ + NADH + 5-Hydroxyindoleacetate  (cytosol)
   Genes: gnl_DSMZ_unitig_0_quiver_consensus_1021411_1022826 or gnl_DSMZ_unitig_0_quiver_consensus_1032980_1034398 or gnl_DSMZ_unitig_0_quiver_consensus_1567961_1566486 or gnl_DSMZ_unitig_0_quiver_consensus_2879809_2881311 or gnl_DSMZ_unitig_0_quiver_consensus_3071914_3070475

24. N4-Acetylaminobutanal:NAD+ oxidoreductase, EC 1.2.1.3, 1.1.1.70
   H2O + NAD + N4-Acetylaminobutanal <-> 2 H+ + NADH + 4-Acetamidobutanoate  (cytosol)
   Genes: gnl_DSMZ_unitig_0_quiver_consensus_1021411_1022826 or gnl_DSMZ_unitig_0_quiver_consensus_1032980_1034398 or gnl_DSMZ_unitig_0_quiver_consensus_1567961_1566486 or gnl_DSMZ_unitig_0_quiver_consensus_2879809_2881311 or gnl_DSMZ_unitig_0_quiver_consensus_3071914_3070475

25. Chloroacetaldehyde:NAD+ oxidoreductase, EC 1.2.1.3, 1.1.1.70
   H2O + NAD + 2-Chloroethanal <-> 2 H+ + NADH + Chloroacetic acid  (cytosol)
   Genes: gnl_DSMZ_unitig_0_quiver_consensus_1021411_1022826 or gnl_DSMZ_unitig_0_quiver_consensus_1032980_1034398 or gnl_DSMZ_unitig_0_quiver_consensus_1567961_1566486 or gnl_DSMZ_unitig_0_quiver_consensus_2879809_2881311 or gnl_DSMZ_unitig_0_quiver_consensus_3071914_3070475

26. Aldehyde:NAD+ oxidoreductase, EC 1.2.1.3, 1.1.1.70
   H2O + NAD + Perillaldehyde <-> 2 H+ + NADH + Perillic acid  (cytosol)
   Genes: gnl_DSMZ_unitig_0_quiver_consensus_1021411_1022826 or gnl_DSMZ_unitig_0_quiver_consensus_1032980_1034398 or gnl_DSMZ_unitig_0_quiver_consensus_1567961_1566486 or gnl_DSMZ_unitig_0_quiver_consensus_2879809_2881311 or gnl_DSMZ_unitig_0_quiver_consensus_3071914_3070475

27. 1-octanal dehydrogenase (NAD+), EC 1.2.1.3, 1.1.1.70
   H2O + NAD + octanal <-> 2 H+ + NADH + octanoate  (cytosol)
   Genes: gnl_DSMZ_unitig_0_quiver_consensus_1021411_1022826 or gnl_DSMZ_unitig_0_quiver_consensus_1032980_1034398 or gnl_DSMZ_unitig_0_quiver_consensus_1567961_1566486 or gnl_DSMZ_unitig_0_quiver_consensus_2879809_2881311 or gnl_DSMZ_unitig_0_quiver_consensus_3071914_3070475

28. fatty aldehyde dehydrogenase, EC 1.2.1.3, 1.1.1.70
   H2O + NAD + 1-Octanal <-> 2 H+ + NADH + octanoate  (cytosol)
   Genes: gnl_DSMZ_unitig_0_quiver_consensus_1021411_1022826 or gnl_DSMZ_unitig_0_quiver_consensus_1032980_1034398 or gnl_DSMZ_unitig_0_quiver_consensus_1567961_1566486 or gnl_DSMZ_unitig_0_quiver_consensus_2879809_2881311 or gnl_DSMZ_unitig_0_quiver_consensus_3071914_3070475

29. Hydorogen-peroxide:hydrogen-peroxide oxidoreductase, EC 1.11.1.6, 1.11.1.21
   4 O2 + 2 3-Hydroxyanthranilate -> 2 H+ + 2 H2O2 + 2 O2- + Cinnavalininate  (cytosol)
   Genes: gnl_DSMZ_unitig_0_quiver_consensus_1850471_1851892

30. 3-Butyn-1-al:NAD+ oxidoreductase, EC 1.2.1.3, 1.1.1.70
   H2O + NAD + 3-Butyn-1-al <-> 2 H+ + NADH + 3-Butynoate  (cytosol)
   Genes: gnl_DSMZ_unitig_0_quiver_consensus_1021411_1022826 or gnl_DSMZ_unitig_0_quiver_consensus_1032980_1034398 or gnl_DSMZ_unitig_0_quiver_consensus_1567961_1566486 or gnl_DSMZ_unitig_0_quiver_consensus_2879809_2881311 or gnl_DSMZ_unitig_0_quiver_consensus_3071914_3070475

Genes: gnl_DSMZ_unitig_0_quiver_consensus_1850471_1851892, gnl_DSMZ_unitig_0_quiver_consensus_2694344_2696239, gnl_DSMZ_unitig_0_quiver_consensus_1021411_1022826, gnl_DSMZ_unitig_0_quiver_consensus_1032980_1034398, gnl_DSMZ_unitig_0_quiver_consensus_1567961_1566486, gnl_DSMZ_unitig_0_quiver_consensus_2459018_2457528, gnl_DSMZ_unitig_0_quiver_consensus_2879809_2881311, gnl_DSMZ_unitig_0_quiver_consensus_3071914_3070475, gnl_DSMZ_unitig_0_quiver_consensus_3193510_3192083, gnl_DSMZ_unitig_0_quiver_consensus_1021363_1022832, gnl_DSMZ_unitig_0_quiver_consensus_2459042_2457567, gnl_DSMZ_unitig_0_quiver_consensus_1021417_1022817, gnl_DSMZ_unitig_0_quiver_consensus_1032977_1034404, gnl_DSMZ_unitig_0_quiver_consensus_1567967_1566525